Listeria_monocytogenes_J0161_SEED_model (yw595/SEED): Mevalonate Branch of Isoprenoid Biosynthesis
Organism: Listeria monocytogenes J0161
15 reactions and 13 genes.

1. (S)-3-Hydroxy-3-methylglutaryl-CoA acetoacetyl-CoA-lyase, EC 2.3.3.10
   H2O + Acetyl-CoA + Acetoacetyl-CoA => CoA + H+ + HMG-CoA  (cytosol)
   Genes: peg.1157

2. (R)-Mevalonate:NADP+ oxidoreductase (CoA acylating), EC 1.1.1.34
   2 NADPH + 2 H+ + HMG-CoA => 2 NADP + CoA + Mevalonic acid  (cytosol)
   Genes: peg.3003

3. ATP:(R)-mevalonate 5-phosphotransferase, EC 2.7.1.36
   ATP + Mevalonic acid <=> ADP + 5-phosphomevalonate  (cytosol)
   Genes: peg.2029

4. ATP:(R)-5-phosphomevalonate phosphotransferase, EC 2.7.4.2
   ATP + 5-phosphomevalonate <=> ADP + 5-diphosphomevalonate  (cytosol)
   Genes: peg.2031

5. ATP:(R)-5-diphosphomevalonate carboxy-lyase (dehydrating), EC 4.1.1.33
   ATP + 5-diphosphomevalonate => ADP + Phosphate + CO2 + Isopentenyldiphosphate  (cytosol)
   Genes: peg.2030

6. Isopentenyl-diphosphate delta3-delta2-isomerase, EC 5.3.3.2
   Isopentenyldiphosphate <=> DMAPP  (cytosol)
   Genes: peg.1124

7. di-trans,poly-cis-Decaprenyl-diphosphate:isopentenyl-diphosphate, EC 2.5.1.31
   7 Isopentenyldiphosphate + trans,trans,cis-Geranylgeranyl diphosphate => 7 PPi + Bactoprenyl diphosphate  (cytosol)
   Genes: peg.1050

8. Farnesyl diphosphate:Isopentenyl diphosphate farnesyl transferase, EC 2.5.1.-
   Isopentenyldiphosphate + Farnesyldiphosphate => PPi + trans,trans,cis-Geranylgeranyl diphosphate  (cytosol)
   Genes: peg.1050

9. 1-Deoxy-D-xylulose-5-phosphate pyruvate-lyase (carboxylating), EC 2.2.1.7
   Pyruvate + H+ + Glyceraldehyde3-phosphate => CO2 + 1-deoxy-D-xylulose5-phosphate  (cytosol)
   Genes: peg.1105

10. 1-Deoxy-D-xylulose-5-phosphate isomeroreductase, EC 1.1.1.267
   NADP + 2-C-methyl-D-erythritol4-phosphate <=> NADPH + H+ + 1-deoxy-D-xylulose5-phosphate  (cytosol)
   Genes: peg.1052

11. isopentenyl-diphosphate:NAD(P)+ oxidoreductase, EC 1.17.1.2
   NADPH + H+ + 1-Hydroxy-2-methyl-2-butenyl 4-diphosphate => H2O + NADP + Isopentenyldiphosphate  (cytosol)
   Genes: peg.1197

12. dimethyallyl diphosphate:NADP+ oxidoreductase, EC 1.17.1.2
   NADPH + H+ + 1-Hydroxy-2-methyl-2-butenyl 4-diphosphate => H2O + NADP + DMAPP  (cytosol)
   Genes: peg.1197

13. CTP: 2-C-Methyl-D-erythritol 4-phosphate cytidylyltransferase, EC 2.7.7.60
   CTP + 2-C-methyl-D-erythritol4-phosphate <=> PPi + 4--cytidine5-diphospho-2-C-methyl-D-erythritol  (cytosol)
   Genes: peg.986

14. ATP: 4-(Cytidine 5'-diphospho)-2-C-methyl-D-erythritol, EC 2.7.1.148
   ATP + 4--cytidine5-diphospho-2-C-methyl-D-erythritol <=> ADP + 2-phospho-4--cytidine5-diphospho-2-C-methyl-D-erythritol  (cytosol)
   Genes: peg.851

15. 2-Phospho-4-(cytidine 5'-diphospho)-2-C-methyl-D-erythritol, EC 4.6.1.12
   2-phospho-4--cytidine5-diphospho-2-C-methyl-D-erythritol <=> CMP + 2-C-methyl-D-erythritol2-4-cyclodiphosphate  (cytosol)
   Genes: peg.987